Glyoxylate and dicarboxylate metabolism in Acinetobacter johnsonii CIP 64 6
Subsystem of AGORA2 Acinetobacter johnsonii CIP 64 6, a genome-scale metabolic model of Acinetobacter johnsonii CIP 64 6, version 2.01. It holds 13 reactions and 20 genes.

1. 2-Hydroxy-3-oxoadipate glyoxylate-lyase (carboxylating) (2H3OGL)
   2-Hydroxy-3-oxoadipate + Carbon dioxide <-> 2-Oxoglutarate + glyoxylate + proton  (cytosol)
   Genes: F986_RS08785

2. glu-L[c]:ferredoxin oxidoreductase (transaminating) (GLFRDO), EC 1.4.7.1
   Oxidized ferredoxin + 2 L-glutamate <-> 2-Oxoglutarate + Reduced ferredoxin + L-glutamine  (cytosol)
   Genes: 1217663.3.2575_5.peg

3. Glyoxylate Oxidase (GLXO1)
   glyoxylate + Water + Nicotinamide adenine dinucleotide -> 2 proton + Nicotinamide adenine dinucleotide - reduced + oxalate(2-)  (cytosol)
   Genes: F986_RS12320 or F986_RS15755 or F986_RS10090 or WP_004696782.1

4. Glyoxylate synthase, reversible (GLXS), EC 2.3.3.9
   Coenzyme A + proton + L-malate <-> Acetyl-CoA + glyoxylate + Water  (cytosol)
   Genes: 1217663.3.2539_45.peg

5. Glycolate dehydrogenase (NAD) (GLYCLTDx), EC 1.1.1.26
   glyoxylate + proton + Nicotinamide adenine dinucleotide - reduced -> glycolate + Nicotinamide adenine dinucleotide  (cytosol)
   Genes: (F986_RS14370 and F986_RS14370) or F986_RS14370

6. Glycolate Dehydrogenase (NADP) (GLYCLTDy), EC 1.1.1.79
   glyoxylate + proton + Nicotinamide adenine dinucleotide phosphate - reduced -> glycolate + Nicotinamide adenine dinucleotide phosphate  (cytosol)
   Genes: F986_RS14370 and F986_RS14370

7. N,N-Dimethylformamide amidohydrolase (DMFAH)
   DMF|N,N-Dimethylmethanamide|N,N-Dimethylformamide + Water <-> Dimethylamine + Formate  (cytosol)
   Genes: F986_RS08355

8. Formate Dehydrogenase (FDH), EC 1.2.1.2
   Formate + Nicotinamide adenine dinucleotide -> Carbon dioxide + Nicotinamide adenine dinucleotide - reduced  (cytosol)
   Genes: F986_RS13615 or F986_RS13620

9. Glycoaldehyde:CO2 ligase (GCALDL), EC 4.1.1.40
   Carbon dioxide + glycolaldehyde -> proton + 3-hydroxypyruvate  (cytosol)
   Genes: WP_004694713.1 or F986_RS10300 or F986_RS10260 or WP_004694728.1

10. hydroxypyruvate isomerase (HPYRI), EC 5.3.1.22
   3-hydroxypyruvate <-> 2-Hydroxy-3-oxopropanoate  (cytosol)
   Genes: F986_RS03725

11. tartronate semialdehyde reductase irreversible (TRSAR)
   2-Hydroxy-3-oxopropanoate + proton + Nicotinamide adenine dinucleotide - reduced -> D-glycerate + Nicotinamide adenine dinucleotide  (cytosol)
   Genes: F986_RS03720 or F986_RS03720

12. tartronate semialdehyde reductase, NADP (TRSARry), EC 1.1.1.60
   2-Hydroxy-3-oxopropanoate + proton + Nicotinamide adenine dinucleotide phosphate - reduced <-> D-glycerate + Nicotinamide adenine dinucleotide phosphate  (cytosol)
   Genes: F986_RS03720 or F986_RS03720

13. Phosphoglycolate Phosphatase (PGLYCP), EC 3.1.3.18
   2-phosphonatoglycolate(3-) + Water -> glycolate + hydrogenphosphate  (cytosol)
   Genes: F986_RS10830 or F986_RS05295 or WP_004684191.1

Genes: F986_RS08785, F986_RS08355, F986_RS13615, F986_RS13620, WP_004694713.1, F986_RS10300, F986_RS10260, WP_004694728.1, 1217663.3.2575_5.peg, F986_RS12320, F986_RS15755, F986_RS10090, WP_004696782.1, 1217663.3.2539_45.peg, F986_RS14370, F986_RS03725, F986_RS10830, F986_RS05295, WP_004684191.1, F986_RS03720